One subsystem of EMBL GEMs Bordetella hinzii F582, a genome-scale metabolic model of Bordetella hinzii F582: 12 reactions and 10 genes.
The model file names no subsystems; reactions are grouped by the subsystem or pathway that their identifiers have in BiGG, VMH, KEGG or MetaCyc, so a group may be only a fragment of its pathway.

- H2O + Two linked disacharide pentapeptide and tripeptide murein units (uncrosslinked, middle of chain) → D-Alanine + Two linked disacharide tetrapeptide and tripeptide murein units (uncrosslinked, middle of chain) in the periplasm. Murein D,D-carboxypeptidase (murein5p3p) (periplasm) (EC 3.4.16.4), encoded by WP_029578484.1 or WP_029579461.1 or WP_080666569.1.
- 2 Undecaprenyl-diphospho-N-acetylmuramoyl-(N-acetylglucosamine)-L-ala-D-glu-meso-2,6-diaminopimeloyl-D-ala-D-ala [cytosol] → 2 H+ [cytosol] + 2 Undecaprenyl diphosphate [cytosol] + Two linked disacharide pentapeptide murein units (uncrosslinked, middle of chain) [periplasm]. Murein polymerizing transglycosylase, encoded by WP_029579549.1 or EL326_RS16755 [WP_029579949_1] or pbpC [WP_048940205_1] or (WP_029579549.1 and murJ [WP_029579608_1]) or (murJ [WP_029579608_1] and pbpC [WP_048940205_1]).
- Two linked disacharide pentapeptide murein units (uncrosslinked, middle of chain) → D-Alanine + Two disacharide linked murein units, pentapeptide crosslinked tetrapeptide (A2pm->D-ala) (middle of chain) in the periplasm. Murein crosslinking transpeptidase 1A:(A2pm->D-ala) (periplasm), encoded by EL326_RS12735 [WP_029578492_1] or WP_029579549.1 or mrdA [WP_029580001_1].
- H2O + Two disacharide linked murein units, pentapeptide crosslinked tetrapeptide (A2pm->D-ala) (middle of chain) → D-Alanine + Two disacharide linked murein units, tetrapeptide corsslinked tetrapeptide (A2pm->D-ala) (middle of chain) in the periplasm. Murein D,D-carboxypeptidase (murein5px4p) (periplasm) (EC 3.4.16.4), encoded by WP_029578484.1 or WP_029579461.1 or WP_080666569.1.
- H2O + Two disacharide linked murein units, pentapeptide crosslinked tetrapeptide (A2pm->D-ala) (middle of chain) → D-Alanyl-D-alanine + Two disacharide linked murein units, tripeptide crosslinked tetrapeptide (A2pm->D-ala) (middle of chain) in the periplasm. Murein L,D-carboxypeptidase (murein5px4p) (periplasm) (EC 3.4.17.13), no gene assigned.
- Two linked disacharide pentapeptide murein units (uncrosslinked, middle of chain) → D-Alanyl-D-alanine + Two disacharide linked murein units, pentapeptide corsslinked tripeptide (A2pm->A2pm) (middle of chain) in the periplasm. Murein crosslinking transpeptidase 1B:(A2pm->A2pm) (periplasm), encoded by WP_029579549.1.
- H2O + Two disacharide linked murein units, pentapeptide corsslinked tripeptide (A2pm->A2pm) (middle of chain) → D-Alanyl-D-alanine + Two disacharide linked murein units, tripeptide crosslinked tripeptide (A2pm->A2pm) (middle of chain) in the periplasm. Murein L,D-carboxypeptidase (murein5px3p) (periplasm) (EC 3.4.17.13), no gene assigned.
- H2O + Two linked disacharide pentapeptide murein units (uncrosslinked, middle of chain) → D-Alanine + Two linked disacharide pentapeptide and tetrapeptide murein units (uncrosslinked, middle of chain) in the periplasm. Murein D,D-carboxypeptidase (murein5p5p) (periplasm) (EC 3.4.16.4), encoded by WP_029578484.1 or WP_029579461.1 or WP_080666569.1.
- H2O + Two linked disacharide pentapeptide and tetrapeptide murein units (uncrosslinked, middle of chain) → D-Alanine + Two linked disacharide tetrapeptide murein units (uncrosslinked, middle of chain) in the periplasm. Murein D,D-carboxypeptidase (murein5p4p) (periplasm) (EC 3.4.16.4), encoded by WP_029578484.1 or WP_029579461.1 or WP_080666569.1.
- Undecaprenyl-diphospho-N-acetylmuramoyl-(N-acetylglucosamine)-L-ala-D-glu-meso-2,6-diaminopimeloyl-D-ala-D-ala [cytosol] + Two linked disacharide pentapeptide murein units (uncrosslinked, middle of chain) [periplasm] → H+ [cytosol] + Undecaprenyl diphosphate [cytosol] + Three linked disacharide pentapeptide murein units (uncrosslinked, middle of chain) [periplasm]. Murein polymerizing transglycosylase 2 (three linked units), encoded by WP_029579549.1 or WP_029580149.1 or pbpC [WP_048940205_1] or (WP_029579549.1 and murJ [WP_029579608_1]) or (murJ [WP_029579608_1] and pbpC [WP_048940205_1]).
- Three linked disacharide pentapeptide murein units (uncrosslinked, middle of chain) → 2 D-Alanine + Three disacharide linked murein units (pentapeptide crosslinked tetrapeptide (A2pm->D-ala) tetrapeptide corsslinked tetrapeptide (A2pm->D-ala)) (middle of chain) in the periplasm. Murein crosslinking transpeptidase 1A:(A2pm->D-ala) (periplasm), encoded by EL326_RS12735 [WP_029578492_1] or WP_029579549.1 or mrdA [WP_029580001_1].
- H2O + Three disacharide linked murein units (pentapeptide crosslinked tetrapeptide (A2pm->D-ala) tetrapeptide corsslinked tetrapeptide (A2pm->D-ala)) (middle of chain) → D-Alanine + Three disacharide linked murein units (tetrapeptide crosslinked tetrapeptide (A2pm->D-ala) & tetrapeptide corsslinked tetrapeptide (A2pm->D-ala)) (middle of chain) in the periplasm. Murein D,D-carboxypeptidase (murein5px4px4p) (periplasm) (EC 3.4.16.4), encoded by WP_029578484.1 or WP_029579461.1 or WP_080666569.1.

Genes: EL326_RS12735, WP_029579549.1, mrdA, WP_029578484.1, WP_029579461.1, WP_080666569.1, EL326_RS16755, pbpC, murJ, WP_029580149.1

Subsystem: Murein Biosynthesis